Cardiolipin Biosynthesis CL(11:0/15:0/15:0/i-24:0) (PW260527)

Organism: Mus musculus
Category: Metabolic
Propagated by homology from PW186027

Reactions among these elements
1. Dihydroxyacetone phosphate + NADH => Glycerol 3-phosphate + NAD; catalyst: Glycerol-3-phosphate dehydrogenase [NAD(+)], cytoplasmic (Gpd1)

Proteins
Glycerol-3-phosphate dehydrogenase [NAD(+)], cytoplasmic (Gpd1, P13707); Glycerol-3-phosphate dehydrogenase [NAD(+)], cytoplasmic (Gpd1, Q5DTS5); 1-Acyl-sn-glycerol-3-phosphate acyltransferase epsilon (Agpat5, Q9D1E8); 1-acyl-sn-glycerol-3-phosphate acyltransferase epsilon (Agpat5, Q8CGN6); Phosphatidate cytidylyltransferase 2 (Cds2, Q99L43); Phosphatidate cytidylyltransferase 2 (Cds2, Q6NSU1); CDP-diacylglycerol--glycerol-3-phosphate 3-phosphatidyltransferase, mitochondrial (Pgs1, Q8BHF7); CDP-diacylglycerol--glycerol-3-phosphate 3-phosphatidyltransferase, mitochondrial (Pgs1, Q8R4R7); Phosphatidylglycerophosphatase and protein-tyrosine phosphatase 1 (Ptpmt1, Q66GT5); Phosphatidylglycerophosphatase and protein-tyrosine phosphatase 1 (Ptpmt1, Q9D622); Glycerol-3-phosphate acyltransferase; Cardiolipin synthase

Genes in the diagram
Gpam, Crls1

Metabolites
Coenzyme A; Cytidine monophosphate; Cytidine triphosphate; Dihydroxyacetone phosphate; Glycerol 3-phosphate; Hydrogen Ion; NAD; NADH; Pentadecanoyl-CoA; PG(16:0/16:0); Phosphate; Pyrophosphate; Undecanoyl-CoA; Water

Description
Cardiolipin (CL) is an important component of the inner mitochondrial membrane where it constitutes about 20% of the total lipid composition. It is essential for the optimal function of numerous enzymes that are involved in mitochondrial energy metabolism (Wikipedia). Cardiolipin biosynthesis occurs mainly in the mitochondria, but there also exists an alternative synthesis route for CDP-diacylglycerol that takes place in the endoplasmic reticulum. This second route may supplement this pathway. All membrane-localized enzymes are coloured dark green in the image. First, dihydroxyacetone phosphate (or glycerone phosphate) from glycolysis is used by the cytosolic enzyme glycerol-3-phosphate dehydrogenase [NAD(+)] to synthesize sn-glycerol 3-phosphate. Second, the mitochondrial outer membrane enzyme glycerol-3-phosphate acyltransferase esterifies an acyl-group to the sn-1 position of sn-glycerol 3-phosphate to form 1-acyl-sn-glycerol 3-phosphate (lysophosphatidic acid or LPA). Third, the enzyme 1-acyl-sn-glycerol-3-phosphate acyltransferase converts LPA into phosphatidic acid (PA or 1,2-diacyl-sn-glycerol 3-phosphate) by esterifying an acyl-group to the sn-2 position of the glycerol backbone. PA is then transferred to the inner mitochondrial membrane to continue cardiolipin synthesis. Fourth, magnesium-dependent phosphatidate cytidylyltransferase catalyzes the conversion of PA into CDP-diacylglycerol. Fifth, CDP-diacylglycerol--glycerol-3-phosphate 3-phosphatidyltransferase synthesizes phosphatidylglycerophosphate (PGP). Sixth, phosphatidylglycerophosphatase and protein-tyrosine phosphatase dephosphorylates PGP to form phosphatidylglycerol (PG). Last, cardiolipin synthase catalyzes the synthesis of cardiolipin by transferring a phosphatidyl group from a second CDP-diacylglycerol to PG. It requires a divalent metal cation cofactor.